Threonine and Lysine Metabolism in Escherichia coli str. K-12 substr. MG1655
Subsystem of NGalacModel (HelgeMonsson/MasterThesis), a genome-scale metabolic model of Escherichia coli str. K-12 substr. MG1655. It holds 20 reactions and 26 genes.
The model file names no subsystems; reactions are grouped by the subsystem or pathway that their identifiers have in BiGG, VMH, KEGG or MetaCyc, so a group may be only a fragment of its pathway.

1. Aspartate kinase (ASPK), EC 2.7.2.4
   L-Aspartate + ATP <-> 4-Phospho-L-aspartate + ADP  (cytosol)
   Genes: thrA [b0002] or metL [b3940] or lysC [b4024]

2. Aspartate-semialdehyde dehydrogenase (ASAD), EC 1.2.1.11
   L-Aspartate 4-semialdehyde + NADP+ + Phosphate <-> 4-Phospho-L-aspartate + H+ + NADPH  (cytosol)
   Genes: asd [b3433]

3. L-allo-threonine dehydrogenase (ATHRDHr), EC 1.1.1.381
   L-Allo-threonine + NADP+ <-> L-2-Amino-3-oxobutanoate + H+ + NADPH  (cytosol)
   Genes: ydfG [b1539]

4. L-2-amino-3-oxobutanoate decarboxylation (spontaneous) (AOBUTDs), EC 1.1.1.381
   L-2-Amino-3-oxobutanoate + H+ -> Aminoacetone + CO2  (cytosol)
   Genes: none (spontaneous)

5. Aminopropanol dehydrogenase reversible (APPLDHr), EC 1.1.1.75, 2.3.1.37
   Aminoacetone + H+ + NADH <-> 1-Aminopropan-2-ol + NAD+  (cytosol)
   Genes: gldA [b3945]

6. Homoserine dehydrogenase (NADPH) (HSDy), EC 1.1.1.3
   L-Homoserine + NADP+ <-> L-Aspartate 4-semialdehyde + H+ + NADPH  (cytosol)
   Genes: metL [b3940] or thrA [b0002]

7. Dihydrodipicolinate synthase (DHDPS)
   L-Aspartate 4-semialdehyde + Pyruvate -> 2,3-Dihydrodipicolinate + 2 H2O + H+  (cytosol)
   Genes: dapA [b2478]

8. Dihydrodipicolinate reductase (NADPH) (DHDPRy), EC 1.3.1.26
   2,3-Dihydrodipicolinate + H+ + NADPH -> NADP+ + 2,3,4,5-Tetrahydrodipicolinate  (cytosol)
   Genes: dapB [b0031]

9. Tetrahydrodipicolinate succinylase (THDPS), EC 2.3.1.117
   H2O + Succinyl-CoA + 2,3,4,5-Tetrahydrodipicolinate -> CoA + N-Succinyl-2-L-amino-6-oxoheptanedioate  (cytosol)
   Genes: dapD [b0166]

10. Succinyldiaminopimelate transaminase (SDPTA), EC 2.6.1.17
   2-Oxoglutarate + N-Succinyl-LL-2,6-diaminoheptanedioate <-> L-Glutamate + N-Succinyl-2-L-amino-6-oxoheptanedioate  (cytosol)
   Genes: argD [b3359] or puuE [b1302] or astC [b1748] or gabT [b2662] or serC [b0907]

11. Homoserine kinase (HSK), EC 2.7.1.39
   ATP + L-Homoserine -> ADP + H+ + O-Phospho-L-homoserine  (cytosol)
   Genes: thrB [b0003]

12. Threonine synthase (THRS), EC 4.2.3.1
   H2O + O-Phospho-L-homoserine -> Phosphate + L-Threonine  (cytosol)
   Genes: thrC [b0004]

13. Threonine aldolase (THRA), EC 4.1.2.48, 4.1.2.5
   L-Threonine -> Acetaldehyde + Glycine  (cytosol)
   Genes: glyA [b2551] or ltaE [b0870]

14. Phospho-L-threonine phosphatase (periplasmic) (PTHRpp), EC 3.1.3
   H2O + L-Threonine O-3-phosphate -> Phosphate + L-Threonine  (periplasm)
   Genes: aphA [b4055] or phoA [b0383]

15. Succinyl-diaminopimelate desuccinylase (SDPDS), EC 3.5.1.18
   H2O + N-Succinyl-LL-2,6-diaminoheptanedioate -> LL-2,6-Diaminoheptanedioate + Succinate  (cytosol)
   Genes: dapE [b2472]

16. Diaminopimelate epimerase (DAPE), EC 5.1.1.7
   LL-2,6-Diaminoheptanedioate <-> Meso-2,6-Diaminoheptanedioate  (cytosol)
   Genes: dapF [b3809]

17. Diaminopimelate decarboxylase (DAPDC), EC 4.1.1.20
   Meso-2,6-Diaminoheptanedioate + H+ -> CO2 + L-Lysine  (cytosol)
   Genes: lysA [b2838]

18. Lysine 2,3-aminomutase (LYSAM), EC 5.4.3.2
   L-Lysine <-> (3S)-3,6-Diaminohexanoate  (cytosol)
   Genes: epmB [b4146]

19. Lysine decarboxylase (LYSDC), EC 4.1.1.18
   H+ + L-Lysine -> 1,5-Diaminopentane + CO2  (cytosol)
   Genes: ldcC [b0186] or cadA [b4131]

20. L-allo-Threonine Aldolase (THRA2)
   L-Allo-threonine -> Acetaldehyde + Glycine  (cytosol)
   Genes: glyA [b2551] or ltaE [b0870]